# Cysteine and methionine metabolism - Campylobacter lari CCUG 22395
KEGG pathway clq00270
Organism: Campylobacter lari CCUG 22395 (Prokaryotes > Bacteria > Campylobacterota > Campylobacter)
Derived from the reference map by orthology, which does not show that the pathway is active here.
Class: Metabolism > Amino acid metabolism

Cysteine and methionine are sulfur-containing amino acids. Cysteine is synthesized from serine through different pathways in different organism groups. In bacteria and plants, cysteine is converted from serine (via acetylserine) by transfer of hydrogen sulfide. In animals, methionine-derived homocysteine is used as sulfur source and its condensation product with serine (cystathionine) is converted to cysteine. Cysteine is metabolized to pyruvate in multiple routes. Methionine is an essential amino acid, which animals cannot synthesize. In bacteria and plants, methionine is synthesized from aspartate. S-Adenosylmethionine (SAM), synthesized from methionine and ATP, is a methyl group donor in many important transfer reactions including DNA methylation for regulation of gene expression. SAM may also be used to regenerate methionine in the methionine salvage pathway.

## Cysteine biosynthesis, serine => cysteine (module M00021, complete in this genome)
(1) L-Serine <=> O-Acetyl-L-serine. L-Serine + Acetyl-CoA <=> O-Acetyl-L-serine + CoA (R00586, EC 2.3.1.30). Catalysed by serine O-acetyltransferase: cysE (UPTC4110_0767).
(2) O-Acetyl-L-serine + Hydrogen sulfide => L-Cysteine. O-Acetyl-L-serine + Hydrogen sulfide <=> L-Cysteine + Acetate (R00897, EC 2.5.1.47). Catalysed by cysteine synthase: cysK (UPTC4110_1211).

## Methionine biosynthesis, aspartate => homoserine => methionine (module M00017, partly present)
(1) L-Aspartate => 4-Phospho-L-aspartate. ATP + L-Aspartate <=> ADP + 4-Phospho-L-aspartate (R00480, EC 2.7.2.4). Catalysed by aspartate kinase: lysC (UPTC4110_0684).
(2) 4-Phospho-L-aspartate => L-Aspartate 4-semialdehyde. L-Aspartate 4-semialdehyde + Orthophosphate + NADP+ <=> 4-Phospho-L-aspartate + NADPH + H+ (R02291, EC 1.2.1.11). Catalysed by aspartate-semialdehyde dehydrogenase: asd (UPTC4110_0533).
(3) L-Aspartate 4-semialdehyde <=> L-Homoserine. L-Homoserine + NAD+ <=> L-Aspartate 4-semialdehyde + NADH + H+ (R01773, EC 1.1.1.3). Catalysed by homoserine dehydrogenase: hom (UPTC4110_1392). Alternatively: L-Homoserine + NADP+ <=> L-Aspartate 4-semialdehyde + NADPH + H+ (R01775, EC 1.1.1.3). Catalysed by homoserine dehydrogenase: hom.
(4) L-Homoserine <=> O-Succinyl-L-homoserine. Reaction R01777. No gene is listed for this step.
(5) O-Succinyl-L-homoserine => L-Cystathionine. Reaction R03260. No gene is listed for this step.
(6) From the product of step 3: L-Homoserine => O-Phospho-L-homoserine. ATP + L-Homoserine <=> ADP + O-Phospho-L-homoserine (R01771, EC 2.7.1.39). Catalysed by homoserine kinase: thrB (UPTC4110_0218).
(7) O-Phospho-L-homoserine => L-Cystathionine. Reaction R13363. No gene is listed for this step.
(8) L-Cystathionine => L-Homocysteine. L-Cystathionine + H2O <=> L-Homocysteine + Ammonia + Pyruvate (R01286, EC 4.4.1.13). Catalysed by cysteine-S-conjugate beta-lyase: metC (UPTC4110_0286).
(9) L-Homocysteine => L-Methionine. Reaction R00946 or R04405. No gene is listed for this step.

## Methionine degradation (module M00035, partly present)
(1) L-Methionine => S-Adenosyl-L-methionine. Orthophosphate + Diphosphate + S-Adenosyl-L-methionine <=> ATP + L-Methionine + H2O (R00177, EC 2.5.1.6). Catalysed by S-adenosylmethionine synthetase: metK (UPTC4110_1029).
(2) S-Adenosyl-L-methionine => S-Adenosyl-L-homocysteine. S-Adenosyl-L-methionine + DNA cytosine <=> S-Adenosyl-L-homocysteine + 5-Methylcytosine in DNA (R04858, EC 2.1.1.37). Catalysed by DNA (cytosine-5)-methyltransferase 1: UPTC4110_0224, UPTC4110_1549.
(3) S-Adenosyl-L-homocysteine => L-Homocysteine. Reaction R00192. No gene is listed for this step.
(4) L-Serine + L-Homocysteine => L-Cystathionine. Reaction R01290. No gene is listed for this step.

## Further reactions
* 5'-Methylthioadenosine => 5-Methylthio-D-ribose. 5'-Methylthioadenosine + H2O <=> Adenine + 5-Methylthio-D-ribose (R01401, EC 3.2.2.9). Catalysed by adenosylhomocysteine/aminodeoxyfutalosine nucleosidase: pfs (UPTC4110_0203).
* 5'-Methylthioadenosine => S-Methyl-5-thio-D-ribose 1-phosphate. 5'-Methylthioadenosine + Orthophosphate <=> Adenine + S-Methyl-5-thio-D-ribose 1-phosphate (R01402, EC 2.4.2.28). Catalysed by purine-nucleoside/S-methyl-5'-thioadenosine phosphorylase / adenosine deaminase: UPTC4110_1083.
* S-Adenosyl-L-homocysteine => S-Ribosyl-L-homocysteine. S-Adenosyl-L-homocysteine + H2O <=> S-Ribosyl-L-homocysteine + Adenine (R00194, EC 3.2.2.9). Catalysed by adenosylhomocysteine/aminodeoxyfutalosine nucleosidase: pfs.
* 2-Oxobutanoate <=> (S)-2-Aminobutanoate. (S)-2-Aminobutanoate + 2-Oxoglutarate <=> 2-Oxobutanoate + L-Glutamate (R10991, EC 2.6.1.42). Catalysed by branched-chain amino acid aminotransferase: ilvE (UPTC4110_1382).
* L-Cysteine <=> Pyruvate. L-Cysteine + H2O <=> Hydrogen sulfide + Pyruvate + Ammonia (R00782, EC 4.4.1.13). Catalysed by cysteine-S-conjugate beta-lyase: metC.
* 3-Sulfino-L-alanine => 3-Sulfinylpyruvate. 3-Sulfino-L-alanine + 2-Oxoglutarate <=> 3-Sulfinylpyruvate + L-Glutamate (R02619, EC 2.6.1.1). Catalysed by aspartate aminotransferase: aspB (UPTC4110_0592).
* L-Cysteine <=> Mercaptopyruvate. L-Cysteine + 2-Oxoglutarate <=> Mercaptopyruvate + Glutamate (R00896, EC 2.6.1.1). Catalysed by aspartate aminotransferase: aspB.
* L-Cysteate <=> 3-Sulfopyruvate. L-Cysteate + 2-Oxoglutarate <=> 3-Sulfopyruvate + L-Glutamate (R02433, EC 2.6.1.1). Catalysed by aspartate aminotransferase: aspB.
* L-Cystine => Thiocysteine. L-Cystine + H2O <=> Pyruvate + Ammonia + Thiocysteine (R02408, EC 4.4.1.13). Catalysed by cysteine-S-conjugate beta-lyase: metC.
* L-Serine => Dehydroalanine. L-Serine <=> Dehydroalanine + H2O (R00590, EC 4.3.1.17). Catalysed by L-serine dehydratase: sdaA (UPTC4110_0088).
* O-Phospho-L-serine <=> 3-Phosphonooxypyruvate. O-Phospho-L-serine + 2-Oxoglutarate <=> 3-Phosphonooxypyruvate + L-Glutamate (R04173, EC 2.6.1.52). Catalysed by phosphoserine aminotransferase: serC (UPTC4110_1323).
* 3-Phosphonooxypyruvate <=> 3-Phospho-D-glycerate. 3-Phospho-D-glycerate + NAD+ <=> 3-Phosphonooxypyruvate + NADH + H+ (R01513, EC 1.1.1.95). Catalysed by D-3-phosphoglycerate dehydrogenase / 2-oxoglutarate reductase: serA (UPTC4110_1175).
* O-Phospho-L-serine => L-Cysteine. O-Phospho-L-serine + Hydrogen sulfide <=> L-Cysteine + Orthophosphate (R07274, EC 2.5.1.47). Catalysed by cysteine synthase: cysK.
* (2R)-3-Sulfolactate <=> 3-Sulfopyruvate. (2R)-3-Sulfolactate + NAD+ <=> 3-Sulfopyruvate + NADH + H+ (R07136, EC 1.1.1.37). Catalysed by malate dehydrogenase: mdh (UPTC4110_0837).

## Compounds on the reference map, across all species
S-Adenosyl-L-methionine; S-Adenosyl-L-homocysteine; Pyruvate; L-Alanine; L-Aspartate; Glutathione; Sulfate; L-Serine; L-Methionine; Sulfite; L-Cysteine; 2-Oxobutanoate; L-Homocysteine; 5'-Methylthioadenosine; 3-Phospho-D-glycerate; L-Homoserine; Hydrogen sulfide; Methanethiol; L-Aspartate 4-semialdehyde; L-Cystine; L-Cysteate; 3-Sulfino-L-alanine; D-Cysteine; Mercaptopyruvate; O-Acetyl-L-serine; O-Phospho-L-serine; O-Acetyl-L-homoserine; O-Phospho-L-homoserine; O-Succinyl-L-homoserine; S-Adenosylmethioninamine; 4-Methylthio-2-oxobutanoic acid; 1-Aminocyclopropane-1-carboxylate; L-Homocystine; Thiocysteine; Dehydroalanine; L-Cystathionine; (S)-2-Aminobutanoate; L-Methionine S-oxide; 4-Phospho-L-aspartate; 5-Methylthio-D-ribose; N-Formylmethionine; 3-Phosphonooxypyruvate; S-Inosyl-L-homocysteine; S-Ribosyl-L-homocysteine; S-Methyl-5-thio-D-ribose 1-phosphate; S-Methyl-5-thio-D-ribulose 1-phosphate; Nicotianamine; Aminoacyl-L-methionine; S-Glutathionyl-L-cysteine; 3-Sulfinylpyruvate; 3-Sulfopyruvate; 3-Mercaptolactate; S-Sulfo-L-cysteine; Ethylene; 3-(Methylthio)propanoate; Sulfur dioxide; 1-Deoxy-D-xylulose 5-phosphate; HSO3-; (S)-3-Sulfolactate; (2R)-3-Sulfolactate; 1,2-Dihydroxy-5-(methylthio)pent-1-en-3-one; 2,3-Diketo-5-methylthiopentyl-1-phosphate; 2-Hydroxy-3-keto-5-methylthiopentenyl-1-phosphate; N-Acyl-L-homoserine lactone; 5'-S-Methyl-5'-thioinosine; gamma-L-Glutamyl-L-2-aminobutyrate; Ophthalmate; S-Methyl-1-thio-D-xylulose 5-phosphate

## Modules complete in this genome
* Cysteine biosynthesis, serine => cysteine (M00021)

## Related pathways
* Glycolysis / Gluconeogenesis; Alanine, aspartate and glutamate metabolism; Glycine, serine and threonine metabolism; Valine, leucine and isoleucine biosynthesis; Taurine and hypotaurine metabolism; Glutathione metabolism; Pyruvate metabolism; Propanoate metabolism; Pantothenate and CoA biosynthesis; Terpenoid backbone biosynthesis; Sulfur metabolism
